C5-Branched dibasic acid metabolism in an organism or community that the file does not name
Subsystem of S25_minglc_871_04-11-2021 (andreas-wagner-uzh/community-assembly-2022), a genome-scale metabolic model of an organism or community that the file does not name. It holds 8 reactions.
The model file names no subsystems; reactions are grouped by the subsystem or pathway that their identifiers have in BiGG, VMH, KEGG or MetaCyc, so a group may be only a fragment of its pathway.

reaction | equation | compartment | EC | gene rule | PMID
R00325: (3S)-citramalate pyruvate-lyase | S-Citramalate → Pyruvate + Acetate | cytosol | - | - | -
R00237: (3S)-Citramalyl-CoA pyruvate-lyase | L-Citramalyl-CoA ⇌ Pyruvate + Acetyl-CoA | cytosol | - | - | -
R02712: 4-Methylene-L-glutamine amidohydrolase | H2O + 4-Methylene-L-glutamine ⇌ NH3 + 4-Methylene-L-glutamate | cytosol | - | - | -
R00932: 2-Hydroxyglutarate glyoxylate-lyase (CoA-propanoylating) | H2O + glx + Propionyl-CoA → CoA + 2-Hydroxyglutarate | cytosol | - | - | -
R03154: Succinyl-CoA:citramalate CoA-transferase | Succinyl-CoA + S-Citramalate ⇌ Succinate + L-Citramalyl-CoA | cytosol | - | - | -
R02491: L-Citramalyl-CoA hydro-lyase | L-Citramalyl-CoA ⇌ H2O + Itaconyl-CoA | cytosol | - | - | -
R02243: cis-Aconitate carboxy-lyase | acon-C → CO2 + Itaconate | cytosol | - | - | -
R00262: L-threo-3-Methylaspartate carboxy-aminomethylmutase | L-threo-3-Methylaspartate ⇌ L-Glutamate | cytosol | - | - | -